Nucleotide Metabolism in an organism or community that the file does not name
Subsystem of lane122s000519_bin.2.s (franciscozorrilla/soil_auxo), a genome-scale metabolic model of an organism or community that the file does not name. It holds 5 reactions and 4 genes.
The model file names no subsystems; reactions are grouped by the subsystem or pathway that their identifiers have in BiGG, VMH, KEGG or MetaCyc, so a group may be only a fragment of its pathway.

reaction | equation | compartment | EC | gene rule | PMID
Adenylate kinase (Inorganic triphosphate) | AMP + Inorganic triphosphate <=> ADP + Diphosphate | cytosol | 2.7.4.3 | NODE_11_length_62380_cov_86_546153_26 | -
CMP deaminase | CMP + H2O + H+ => Ammonium + UMP | cytosol | 3.5.4.12 | NODE_3_length_725751_cov_64_567532_306 | -
CTP synthase  NH3 | ATP + Ammonium + UTP => ADP + CTP + 2 H+ + Phosphate | cytosol | 6.3.4.2 | NODE_1_length_853921_cov_84_003566_588 | -
5-Methylcytosine aminohydrolase | 5-Methylcytosine + H2O + H+ => Ammonium + Thymine | cytosol | 3.5.4.1 | NODE_16_length_18201_cov_76_465626_13 | -
NAD kinase dTTP | DTTP + NAD+ <=> DTDP + NADP+ + H+ | cytosol | - | - | -

Genes: NODE_11_length_62380_cov_86_546153_26, NODE_3_length_725751_cov_64_567532_306, NODE_1_length_853921_cov_84_003566_588, NODE_16_length_18201_cov_76_465626_13